YL44 (AGStecher/OMM12-Resource): erythritol biosynthesis I
Organism: Akkermansia muciniphila
4 reactions and 3 genes.

reaction | equation | compartment | EC | gene rule | PMID
rxn00536_c0: Ethanol:NADP+ oxidoreductase | NADP + Ethanol <-> H+ + NADPH + Acetaldehyde | cytosol | 1.1.1.2 | QQR33643_1 | -
rxn00765_c0: Glycerol:NADP+ oxidoreductase | NADP + Glycerol <-> H+ + NADPH + D-Glyceraldehyde | cytosol | 1.1.1.21, 1.1.1.139 | QQR33643_1 or QQR33894_1 or QQR34328_1 | -
rxn01939_c0: indole-3-ethanol:NADP+ oxidoreductase | NADP + Tryptophol <-> H+ + NADPH + Indoleacetaldehyde | cytosol | 1.1.1.2 | QQR33643_1 | -
rxn03546_c0: 6-Hydroxyhexanoate:NADP+ oxidoreductase | NADP + 6-Hydroxyhexanoate <-> H+ + NADPH + 6-Oxohexanoate | cytosol | 1.1.1.2 | QQR33643_1 | -